One subsystem of Bacteroides_intestinalis (ChildrenGutMicrobialGEMs), a genome-scale metabolic model of Bacteroides intestinalis: 4 reactions.

1. L-Tryotophan indole-lyase (deaminating), EC 4.1.99.1
   H2O + L-Tryptophan → Pyruvate + NH3 + indol  (cyrosol)

2. Anthranilate,tetrahydrobiopterin:oxygen oxidoreductase, EC 1.14.16.3
   O2 + Anthranilate + Tetrahydrobiopterin → H2O + 3-Hydroxyanthranilate + Dihydrobiopterin  (cyrosol)
   Genes: unknown gene

3. 3-Hydroxyanthranilate:oxygen 3,4-oxidoreductase (decyclizing), EC 1.13.11.6
   O2 + 3-Hydroxyanthranilate → H+ + 2-Amino-3-carboxymuconate semialdehyde  (cyrosol)
   Genes: unknown gene

4. rxn02989
   2-Amino-3-carboxymuconate semialdehyde → H2O + Quinolinate  (cyrosol)
   Genes: unknown gene

Subsystem: Tryptophan metabolism